A KEGG organism pathway
Organism: Staphylococcus aureus Bmb9393 (MRSA) (Prokaryotes > Bacteria > Bacilli > Staphylococcus) (part 1 of 2)
Genes are placed on KEGG's reference pathway by orthology. The organism may not use every step.

Reaction sequence 1:
Step 1: Pyruvate <=> (S)-2-Acetolactate. (S)-2-Acetolactate + CO2 <=> 2 Pyruvate (R00226, EC 2.2.1.6). Catalysed by acetolactate synthase I/II/III large subunit: alsS (SABB_01454), ilvB (SABB_02493); acetolactate synthase I/III small subunit: ilvH (SABB_02492).
Step 2: (S)-2-Acetolactate <=> 3-Hydroxy-3-methyl-2-oxobutanoic acid (R05071, EC 1.1.1.86). Catalysed by ketol-acid reductoisomerase: ilvC (SABB_02491).
Step 3: 3-Hydroxy-3-methyl-2-oxobutanoic acid <=> (R)-2,3-Dihydroxy-3-methylbutanoate. (R)-2,3-Dihydroxy-3-methylbutanoate + NADP+ <=> 3-Hydroxy-3-methyl-2-oxobutanoic acid + NADPH + H+ (R04440, EC 1.1.1.86). Catalysed by ketol-acid reductoisomerase: ilvC.
Alternative to steps 2-3: (S)-2-Acetolactate => (R)-2,3-Dihydroxy-3-methylbutanoate. (R)-2,3-Dihydroxy-3-methylbutanoate + NADP+ <=> (S)-2-Acetolactate + NADPH + H+ (R04439, EC 1.1.1.86). Catalysed by ketol-acid reductoisomerase: ilvC.
Step 4: (R)-2,3-Dihydroxy-3-methylbutanoate <=> 3-Methyl-2-oxobutanoic acid. (R)-2,3-Dihydroxy-3-methylbutanoate <=> 3-Methyl-2-oxobutanoic acid + H2O (R04441, EC 4.2.1.9). Catalysed by dihydroxy-acid dehydratase: ilvD (SABB_03556).
Step 5: 3-Methyl-2-oxobutanoic acid <=> L-Valine. L-Valine + 2-Oxoglutarate <=> 3-Methyl-2-oxobutanoic acid + L-Glutamate (R01214, EC 2.6.1.42). Catalysed by branched-chain amino acid aminotransferase: ilvE (SABB_00605).
Step 6: New starting compound: 2-Oxobutanoate <=> (S)-2-Aceto-2-hydroxybutanoate. Pyruvate + 2-Oxobutanoate <=> (S)-2-Aceto-2-hydroxybutanoate + CO2 (R08648, EC 2.2.1.6). Catalysed by acetolactate synthase I/II/III large subunit: alsS, ilvB; acetolactate synthase I/III small subunit: ilvH.
Step 7: (S)-2-Aceto-2-hydroxybutanoate <=> (R)-3-Hydroxy-3-methyl-2-oxopentanoate (R05069, EC 1.1.1.86). Catalysed by ketol-acid reductoisomerase: ilvC.
Step 8: (R)-3-Hydroxy-3-methyl-2-oxopentanoate <=> (R)-2,3-Dihydroxy-3-methylpentanoate. (R)-2,3-Dihydroxy-3-methylpentanoate + NADP+ <=> (R)-3-Hydroxy-3-methyl-2-oxopentanoate + NADPH + H+ (R05068, EC 1.1.1.86). Catalysed by ketol-acid reductoisomerase: ilvC.
Step 9: (R)-2,3-Dihydroxy-3-methylpentanoate <=> (S)-3-Methyl-2-oxopentanoic acid. (R)-2,3-Dihydroxy-3-methylpentanoate <=> (S)-3-Methyl-2-oxopentanoic acid + H2O (R05070, EC 4.2.1.9). Catalysed by dihydroxy-acid dehydratase: ilvD.
Step 10: (S)-3-Methyl-2-oxopentanoic acid <=> L-Isoleucine. L-Isoleucine + 2-Oxoglutarate <=> (S)-3-Methyl-2-oxopentanoic acid + L-Glutamate (R02199, EC 2.6.1.42). Catalysed by branched-chain amino acid aminotransferase: ilvE.

Reaction sequence 2:
Step 1: GTP <=> 2,5-Diamino-6-(5-phospho-D-ribosylamino)pyrimidin-4(3H)-one. GTP + 4 H2O <=> Formate + 2,5-Diamino-6-(5-phospho-D-ribosylamino)pyrimidin-4(3H)-one + 2 Orthophosphate (R00425, EC 3.5.4.25). Catalysed by 3,4-dihydroxy 2-butanone 4-phosphate synthase / GTP cyclohydrolase II: ribBA (SABB_05223).
Step 2: 2,5-Diamino-6-(5-phospho-D-ribosylamino)pyrimidin-4(3H)-one <=> 5-Amino-6-(5'-phosphoribosylamino)uracil. 2,5-Diamino-6-(5-phospho-D-ribosylamino)pyrimidin-4(3H)-one + H2O <=> 5-Amino-6-(5'-phosphoribosylamino)uracil + Ammonia (R03459, EC 3.5.4.26). Catalysed by diaminohydroxyphosphoribosylaminopyrimidine deaminase / 5-amino-6-(5-phosphoribosylamino)uracil reductase: ribD (SABB_01895).
Step 3: 5-Amino-6-(5'-phosphoribosylamino)uracil <=> 5-Amino-6-(5'-phospho-D-ribitylamino)uracil. 5-Amino-6-(5'-phospho-D-ribitylamino)uracil + NADP+ <=> 5-Amino-6-(5'-phosphoribosylamino)uracil + NADPH + H+ (R03458, EC 1.1.1.193). Catalysed by diaminohydroxyphosphoribosylaminopyrimidine deaminase / 5-amino-6-(5-phosphoribosylamino)uracil reductase: ribD.
Step 4: 5-Amino-6-(5'-phospho-D-ribitylamino)uracil <=> 5-Amino-6-(1-D-ribitylamino)uracil. 5-Amino-6-(5'-phospho-D-ribitylamino)uracil + H2O <=> 5-Amino-6-(1-D-ribitylamino)uracil + Orthophosphate (R07280, EC 3.1.3.104). Catalysed by 5-amino-6-(5-phospho-D-ribitylamino)uracil phosphatase: SABB_00940.
Step 5: New starting compound: D-Ribulose 5-phosphate <=> L-3,4-Dihydroxybutan-2-one 4-phosphate. D-Ribulose 5-phosphate <=> L-3,4-Dihydroxybutan-2-one 4-phosphate + Formate (R07281, EC 4.1.99.12). Catalysed by 3,4-dihydroxy 2-butanone 4-phosphate synthase / GTP cyclohydrolase II: ribBA.
Step 6: 5-Amino-6-(1-D-ribitylamino)uracil + L-3,4-Dihydroxybutan-2-one 4-phosphate <=> 6,7-Dimethyl-8-(D-ribityl)lumazine. 5-Amino-6-(1-D-ribitylamino)uracil + L-3,4-Dihydroxybutan-2-one 4-phosphate <=> 6,7-Dimethyl-8-(D-ribityl)lumazine + 2 H2O + Orthophosphate (R04457, EC 2.5.1.78). Catalysed by 6,7-dimethyl-8-ribityllumazine synthase: ribH (SABB_01892).
Step 7: 6,7-Dimethyl-8-(D-ribityl)lumazine <=> Riboflavin. 2 6,7-Dimethyl-8-(D-ribityl)lumazine <=> Riboflavin + 5-Amino-6-(1-D-ribitylamino)uracil (R00066, EC 2.5.1.9). Catalysed by riboflavin synthase: ribE (SABB_01894).
Step 8: Riboflavin <=> FMN. ATP + Riboflavin <=> ADP + FMN (R00549, EC 2.7.1.26). Catalysed by riboflavin kinase / FMN adenylyltransferase: ribC (SABB_00234).
Step 9: FMN <=> FAD. ATP + FMN <=> Diphosphate + FAD (R00161, EC 2.7.7.2). Catalysed by riboflavin kinase / FMN adenylyltransferase: ribC.

Reaction sequence 3:
Step 1: Chorismate <=> Isochorismate (R01717, EC 5.4.4.2). Catalysed by menaquinone-specific isochorismate synthase: SABB_01008.
Step 2: Isochorismate <=> 2-Succinyl-5-enolpyruvyl-6-hydroxy-3-cyclohexene-1-carboxylate. Isochorismate + 2-Oxoglutarate <=> 2-Succinyl-5-enolpyruvyl-6-hydroxy-3-cyclohexene-1-carboxylate + CO2 (R08165, EC 2.2.1.9). Catalysed by 2-succinyl-5-enolpyruvyl-6-hydroxy-3-cyclohexene-1-carboxylate synthase: menD (SABB_01009).
Step 3: 2-Succinyl-5-enolpyruvyl-6-hydroxy-3-cyclohexene-1-carboxylate <=> (1R,6R)-6-Hydroxy-2-succinylcyclohexa-2,4-diene-1-carboxylate. 2-Succinyl-5-enolpyruvyl-6-hydroxy-3-cyclohexene-1-carboxylate <=> (1R,6R)-6-Hydroxy-2-succinylcyclohexa-2,4-diene-1-carboxylate + Pyruvate (R08166, EC 4.2.99.20). Catalysed by 2-succinyl-6-hydroxy-2,4-cyclohexadiene-1-carboxylate synthase: SABB_03583.
Step 4: (1R,6R)-6-Hydroxy-2-succinylcyclohexa-2,4-diene-1-carboxylate <=> 2-Succinylbenzoate. 2-Succinylbenzoate + H2O <=> (1R,6R)-6-Hydroxy-2-succinylcyclohexa-2,4-diene-1-carboxylate (R04031, EC 4.2.1.113). Catalysed by o-succinylbenzoate synthase: menC (SABB_01918).
Step 5: 2-Succinylbenzoate <=> 2-Succinylbenzoyl-CoA. ATP + 2-Succinylbenzoate + CoA <=> AMP + Diphosphate + 2-Succinylbenzoyl-CoA (R04030, EC 6.2.1.26). Catalysed by o-succinylbenzoate---CoA ligase: menE (SABB_01919).
Step 6: 2-Succinylbenzoyl-CoA <=> 1,4-Dihydroxy-2-naphthoyl-CoA. 2-Succinylbenzoyl-CoA <=> 1,4-Dihydroxy-2-naphthoyl-CoA + H2O (R07263, EC 4.1.3.36). Catalysed by naphthoate synthase: menB (SABB_01011).
Step 7: 1,4-Dihydroxy-2-naphthoyl-CoA <=> 1,4-Dihydroxy-2-naphthoate. 1,4-Dihydroxy-2-naphthoyl-CoA + H2O <=> 1,4-Dihydroxy-2-naphthoate + CoA (R07262, EC 3.1.2.28). Catalysed by 1,4-dihydroxy-2-naphthoyl-CoA hydrolase: SABB_02644.
Step 8: 1,4-Dihydroxy-2-naphthoate + all-trans-Polyprenyl diphosphate <=> Demethylmenaquinol. all-trans-Polyprenyl diphosphate + 1,4-Dihydroxy-2-naphthoate <=> Demethylmenaquinol + Diphosphate + CO2 (R10757, EC 2.5.1.74). Catalysed by 1,4-dihydroxy-2-naphthoate polyprenyltransferase: menA (SABB_01007).
Step 9: Demethylmenaquinol <=> Menaquinol. Demethylmenaquinol + S-Adenosyl-L-methionine <=> Menaquinol + S-Adenosyl-L-homocysteine (R09736, EC 2.1.1.163). Catalysed by demethylmenaquinone methyltransferase / 2-methoxy-6-polyprenyl-1,4-benzoquinol methylase: ubiE (SABB_00046).

Reaction sequence 4:
Step 1: Phosphoenolpyruvate + D-Erythrose 4-phosphate <=> 2-Dehydro-3-deoxy-D-arabino-heptonate 7-phosphate. Phosphoenolpyruvate + D-Erythrose 4-phosphate + H2O <=> 2-Dehydro-3-deoxy-D-arabino-heptonate 7-phosphate + Orthophosphate (R01826, EC 2.5.1.54). Catalysed by 3-deoxy-7-phosphoheptulonate synthase / chorismate mutase: SABB_01862.
Step 2: 2-Dehydro-3-deoxy-D-arabino-heptonate 7-phosphate <=> 3-Dehydroquinate. 2-Dehydro-3-deoxy-D-arabino-heptonate 7-phosphate <=> 3-Dehydroquinate + Orthophosphate (R03083, EC 4.2.3.4). Catalysed by 3-dehydroquinate synthase: aroB (SABB_00050).
Step 3: 3-Dehydroquinate <=> 3-Dehydroshikimate. 3-Dehydroquinate <=> 3-Dehydroshikimate + H2O (R03084, EC 4.2.1.10). Catalysed by 3-dehydroquinate dehydratase I: aroD (SABB_00852).
Step 4: 3-Dehydroshikimate <=> Shikimate. Shikimate + NADP+ <=> 3-Dehydroshikimate + NADPH + H+ (R02413, EC 1.1.1.25). Catalysed by shikimate dehydrogenase: aroE (SABB_03336).
Step 5: Shikimate <=> Shikimate 3-phosphate. ATP + Shikimate <=> ADP + Shikimate 3-phosphate (R02412, EC 2.7.1.71). Catalysed by shikimate kinase: aroK (SABB_00460).
Step 6: Shikimate 3-phosphate <=> 5-O-(1-Carboxyvinyl)-3-phosphoshikimate. Phosphoenolpyruvate + Shikimate 3-phosphate <=> Orthophosphate + 5-O-(1-Carboxyvinyl)-3-phosphoshikimate (R03460, EC 2.5.1.19). Catalysed by 3-phosphoshikimate 1-carboxyvinyltransferase: aroA (SABB_03284).
Step 7: 5-O-(1-Carboxyvinyl)-3-phosphoshikimate <=> Chorismate. 5-O-(1-Carboxyvinyl)-3-phosphoshikimate <=> Chorismate + Orthophosphate (R01714, EC 4.2.3.5). Catalysed by chorismate synthase: aroC (SABB_00049).

Reaction sequence 5:
Step 1: L-Serine <=> O-Phospho-L-serine. ATP + L-Serine <=> ADP + O-Phospho-L-serine (R12344, EC 2.7.1.225). Catalysed by L-serine kinase (ATP) / ParB family transcriptional regulator, heme-responsive regulator: sbnI (SABB_01716).
Step 2: O-Phospho-L-serine <=> N-[(2S)-2-Amino-2-carboxyethyl]-L-glutamate. O-Phospho-L-serine + L-Glutamate <=> N-[(2S)-2-Amino-2-carboxyethyl]-L-glutamate + Orthophosphate (R11705, EC 2.5.1.140). Catalysed by N-(2-amino-2-carboxyethyl)-L-glutamate synthase: sbnA (SABB_01724).
Step 3: N-[(2S)-2-Amino-2-carboxyethyl]-L-glutamate <=> L-2,3-Diaminopropanoate. N-[(2S)-2-Amino-2-carboxyethyl]-L-glutamate + NAD+ + H2O <=> 2-Oxoglutarate + L-2,3-Diaminopropanoate + NADH + H+ (R11655, EC 1.5.1.51). Catalysed by N-[(2S)-2-amino-2-carboxyethyl]-L-glutamate dehydrogenase: sbnB (SABB_01723).
Step 4: L-2,3-Diaminopropanoate + Citrate <=> 2-[(L-Alanin-3-ylcarbamoyl)methyl]-2-hydroxybutanedioate. ATP + L-2,3-Diaminopropanoate + Citrate <=> AMP + Diphosphate + 2-[(L-Alanin-3-ylcarbamoyl)methyl]-2-hydroxybutanedioate (R12308, EC 6.3.2.54). Catalysed by L-2,3-diaminopropanoate---citrate ligase: sbnE (SABB_01720).
Step 5: 2-[(L-Alanin-3-ylcarbamoyl)methyl]-2-hydroxybutanedioate <=> 2-[(2-Aminoethylcarbamoyl)methyl]-2-hydroxybutanedioate. 2-[(L-Alanin-3-ylcarbamoyl)methyl]-2-hydroxybutanedioate <=> 2-[(2-Aminoethylcarbamoyl)methyl]-2-hydroxybutanedioate + CO2 (R12309, EC 4.1.1.117). Catalysed by 2-[(L-alanin-3-ylcarbamoyl)methyl]-2-hydroxybutanedioate decarboxylase: sbnH (SABB_01717).
Step 6: 2-[(2-Aminoethylcarbamoyl)methyl]-2-hydroxybutanedioate <=> 2-[(L-Alanin-3-ylcarbamoyl)methyl]-3-(2-aminoethylcarbamoyl)-2-hydroxypropanoate. ATP + 2-[(2-Aminoethylcarbamoyl)methyl]-2-hydroxybutanedioate + L-2,3-Diaminopropanoate <=> AMP + Diphosphate + 2-[(L-Alanin-3-ylcarbamoyl)methyl]-3-(2-aminoethylcarbamoyl)-2-hydroxypropanoate (R12311, EC 6.3.2.55). Catalysed by 2-[(L-alanin-3-ylcarbamoyl)methyl]-3-(2-aminoethylcarbamoyl)-2-hydroxypropanoate/diaminobutyryl-citryl-ethanolamine synthase: SABB_03469.
Step 7: 2-[(L-Alanin-3-ylcarbamoyl)methyl]-3-(2-aminoethylcarbamoyl)-2-hydroxypropanoate <=> Staphyloferrin B. ATP + 2-[(L-Alanin-3-ylcarbamoyl)methyl]-3-(2-aminoethylcarbamoyl)-2-hydroxypropanoate + 2-Oxoglutarate <=> AMP + Diphosphate + Staphyloferrin B (R12312, EC 6.3.2.56). Catalysed by staphyloferrin B/achromobactin synthase: sbnC (SABB_01722).

Reaction sequence 6:
Step 1: Chorismate <=> Anthranilate. Chorismate + Ammonia <=> Anthranilate + Pyruvate + H2O (R00985, EC 4.1.3.27). Catalysed by anthranilate synthase component I: trpE (SABB_00145); anthranilate synthase component II: trpG (SABB_02798). Alternatively: Chorismate + L-Glutamine <=> Anthranilate + Pyruvate + L-Glutamate (R00986, EC 4.1.3.27). Catalysed by anthranilate synthase component I: trpE; anthranilate synthase component II: trpG.
Step 2: Anthranilate <=> N-(5-Phospho-D-ribosyl)anthranilate. N-(5-Phospho-D-ribosyl)anthranilate + Diphosphate <=> Anthranilate + 5-Phospho-alpha-D-ribose 1-diphosphate (R01073, EC 2.4.2.18). Catalysed by anthranilate phosphoribosyltransferase: trpD (SABB_00143).
Step 3: N-(5-Phospho-D-ribosyl)anthranilate <=> 1-(2-Carboxyphenylamino)-1-deoxy-D-ribulose 5-phosphate (R03509, EC 5.3.1.24). Catalysed by phosphoribosylanthranilate isomerase: trpF (SABB_02587).
Step 4: 1-(2-Carboxyphenylamino)-1-deoxy-D-ribulose 5-phosphate <=> Indoleglycerol phosphate. 1-(2-Carboxyphenylamino)-1-deoxy-D-ribulose 5-phosphate <=> Indoleglycerol phosphate + CO2 + H2O (R03508, EC 4.1.1.48). Catalysed by indole-3-glycerol phosphate synthase: trpC (SABB_00142).
Step 5: Indoleglycerol phosphate <=> L-Tryptophan. L-Serine + Indoleglycerol phosphate <=> L-Tryptophan + D-Glyceraldehyde 3-phosphate + H2O (R02722, EC 4.2.1.20). Catalysed by tryptophan synthase alpha chain: trpA (SABB_02797); tryptophan synthase beta chain: trpB (SABB_00140).

Reaction sequence 7:
Step 1: L-Aspartate <=> 4-Phospho-L-aspartate. ATP + L-Aspartate <=> ADP + 4-Phospho-L-aspartate (R00480, EC 2.7.2.4). Catalysed by aspartate kinase: lysC (SABB_00119), SABB_00181.
Step 2: 4-Phospho-L-aspartate <=> L-Aspartate 4-semialdehyde. L-Aspartate 4-semialdehyde + Orthophosphate + NADP+ <=> 4-Phospho-L-aspartate + NADPH + H+ (R02291, EC 1.2.1.11). Catalysed by aspartate-semialdehyde dehydrogenase: asd (SABB_00118).
Step 3: L-Aspartate 4-semialdehyde <=> L-Homoserine. L-Homoserine + NAD+ <=> L-Aspartate 4-semialdehyde + NADH + H+ (R01773, EC 1.1.1.3). Catalysed by homoserine dehydrogenase: hom (SABB_00180). Alternatively: L-Homoserine + NADP+ <=> L-Aspartate 4-semialdehyde + NADPH + H+ (R01775, EC 1.1.1.3). Catalysed by homoserine dehydrogenase: hom.
Step 4: L-Homoserine <=> O-Phospho-L-homoserine. ATP + L-Homoserine <=> ADP + O-Phospho-L-homoserine (R01771, EC 2.7.1.39). Catalysed by homoserine kinase: thrB (SABB_02806).
Step 5: O-Phospho-L-homoserine <=> L-Threonine. O-Phospho-L-homoserine + H2O <=> L-Threonine + Orthophosphate (R01466, EC 4.2.3.1). Catalysed by threonine synthase: thrC (SABB_00179).

Reaction sequence 8:
Step 1: L-Valine <=> 3-Methyl-2-oxobutanoic acid. Reaction R01214 (ilvE), as in step 5 of reaction sequence 1.
Step 2: 3-Methyl-2-oxobutanoic acid <=> 2-Dehydropantoate. 5,10-Methylenetetrahydrofolate + 3-Methyl-2-oxobutanoic acid + H2O <=> Tetrahydrofolate + 2-Dehydropantoate (R01226, EC 2.1.2.11). Catalysed by 3-methyl-2-oxobutanoate hydroxymethyltransferase: panB (SABB_02010).
Step 3: 2-Dehydropantoate <=> (R)-Pantoate. (R)-Pantoate + NADP+ <=> 2-Dehydropantoate + NADPH + H+ (R02472, EC 1.1.1.169). Catalysed by 2-dehydropantoate 2-reductase: SABB_01233, SABB_02011.
Step 4: New starting compound: L-Aspartate <=> beta-Alanine. L-Aspartate <=> beta-Alanine + CO2 (R00489, EC 4.1.1.11). Catalysed by aspartate 1-decarboxylase: panD (SABB_04367).
Step 5: (R)-Pantoate + beta-Alanine <=> Pantothenate. ATP + (R)-Pantoate + beta-Alanine <=> AMP + Diphosphate + Pantothenate (R02473, EC 6.3.2.1). Catalysed by pantoate--beta-alanine ligase: panC (SABB_04412).

Reaction sequence 9:
Step 1: trans,trans-Farnesyl diphosphate <=> Presqualene diphosphate. 2 trans,trans-Farnesyl diphosphate <=> Diphosphate + Presqualene diphosphate (R00702, EC 2.5.1.96). Catalysed by 4,4'-diapophytoene synthase: crtM (SABB_03587).
Step 2: Presqualene diphosphate <=> 4,4'-Diapophytoene. Presqualene diphosphate <=> 4,4'-Diapophytoene + Diphosphate (R09793, EC 2.5.1.96). Catalysed by 4,4'-diapophytoene synthase: crtM.
Step 3: 4,4'-Diapophytoene <=> 4,4'-Diaponeurosporene. 4,4'-Diapophytoene + 3 FAD <=> 4,4'-Diaponeurosporene + 3 FADH2 (R07653, EC 1.3.8.2). Catalysed by 4,4'-diapophytoene desaturase: crtN (SABB_01123).
Step 4: 4,4'-Diaponeurosporene => 4,4'-Diaponeurosporen-4-al. 4,4'-Diaponeurosporene + 2 Reduced acceptor + 2 Oxygen <=> 4,4'-Diaponeurosporen-4-al + 2 Acceptor + 3 H2O (R09727, EC 1.14.99.44). Catalysed by diapolycopene oxygenase: crtP (SABB_01120).
Step 5: 4,4'-Diaponeurosporen-4-al => 4,4'-Diaponeurosporenic acid. 4,4'-Diaponeurosporen-4-al + Reduced acceptor + Oxygen <=> 4,4'-Diaponeurosporenic acid + Acceptor + H2O (R09728, EC 1.2.99.-). Catalysed by 4,4'-diapolycopenoate synthase / 4,4'-diaponeurosporenal dehydrogenase: aldH (SABB_02345); diapolycopene oxygenase: crtP.
Step 6: 4,4'-Diaponeurosporenic acid <=> Glucosyl-4,4'-diaponeurosporenoate (R07655, EC 2.4.1.-). Catalysed by 4,4'-diaponeurosporenoate glycosyltransferase: crtQ (SABB_02662).
Step 7: Glucosyl-4,4'-diaponeurosporenoate <=> Staphyloxanthin (R07656, EC 2.3.1.-). Catalysed by glycosyl-4,4'-diaponeurosporenoate acyltransferase: crtO (SABB_01119).

Reaction sequence 10:
Step 1: 3-Methyl-2-oxobutanoic acid + Acetyl-CoA <=> alpha-Isopropylmalate. alpha-Isopropylmalate + CoA <=> Acetyl-CoA + 3-Methyl-2-oxobutanoic acid + H2O (R01213, EC 2.3.3.13). Catalysed by 2-isopropylmalate synthase: SABB_00945, leuA (SABB_02490).
Step 2: alpha-Isopropylmalate <=> (2R,3S)-3-Isopropylmalate. alpha-Isopropylmalate <=> 2-Isopropylmaleate + H2O (R03968, EC 4.2.1.33). Catalysed by 3-isopropylmalate/(R)-2-methylmalate dehydratase large subunit: leuC (SABB_02488); 3-isopropylmalate/(R)-2-methylmalate dehydratase small subunit: leuD (SABB_02487). Then: (2R,3S)-3-Isopropylmalate <=> 2-Isopropylmaleate + H2O (R04001, EC 4.2.1.33). Catalysed by 3-isopropylmalate/(R)-2-methylmalate dehydratase large subunit: leuC; 3-isopropylmalate/(R)-2-methylmalate dehydratase small subunit: leuD.
Step 3: (2R,3S)-3-Isopropylmalate => 4-Methyl-2-oxopentanoate. (2R,3S)-3-Isopropylmalate + NAD+ <=> (2S)-2-Isopropyl-3-oxosuccinate + NADH + H+ (R04426, EC 1.1.1.85). Catalysed by 3-isopropylmalate dehydrogenase: leuB (SABB_02489). Then: 4-Methyl-2-oxopentanoate + CO2 <=> (2S)-2-Isopropyl-3-oxosuccinate (R01652). Non-enzymatic.

Reaction sequence 11:
Step 1: Dimethylallyl diphosphate + Isopentenyl diphosphate <=> Geranyl diphosphate. Dimethylallyl diphosphate + Isopentenyl diphosphate <=> Diphosphate + Geranyl diphosphate (R01658, EC 2.5.1.1). Catalysed by geranylgeranyl diphosphate synthase, type II: ispA (SABB_05032).
Step 2: Geranyl diphosphate + Isopentenyl diphosphate <=> trans,trans-Farnesyl diphosphate. Geranyl diphosphate + Isopentenyl diphosphate <=> Diphosphate + trans,trans-Farnesyl diphosphate (R02003, EC 2.5.1.10). Catalysed by geranylgeranyl diphosphate synthase, type II: ispA.
Step 3: trans,trans-Farnesyl diphosphate + Isopentenyl diphosphate <=> Geranylgeranyl diphosphate. trans,trans-Farnesyl diphosphate + Isopentenyl diphosphate <=> Diphosphate + Geranylgeranyl diphosphate (R02061, EC 2.5.1.29). Catalysed by geranylgeranyl diphosphate synthase, type II: ispA.

Reaction sequence 12:
Step 1: L-Ornithine <=> D-Ornithine (R00672, EC 5.1.1.12). Catalysed by ornithine racemase: SABB_01484.
Step 2: D-Ornithine + Citrate <=> N5-Citryl-D-ornithine. D-Ornithine + Citrate + ATP <=> N5-Citryl-D-ornithine + AMP + Diphosphate (R12353, EC 6.3.2.58). Catalysed by D-ornithine---citrate ligase: SABB_01481.
Step 3: N5-Citryl-D-ornithine + Citrate <=> Staphyloferrin A. N5-Citryl-D-ornithine + Citrate + ATP <=> Staphyloferrin A + AMP + Diphosphate (R12354, EC 6.3.2.57). Catalysed by staphyloferrin A synthase: SABB_01483.

Reaction sequence 13:
Step 1: L-Serine <=> O-Acetyl-L-serine. L-Serine + Acetyl-CoA <=> O-Acetyl-L-serine + CoA (R00586, EC 2.3.1.30). Catalysed by serine O-acetyltransferase: SABB_06065.
Step 2: O-Acetyl-L-serine + Hydrogen sulfide <=> L-Cysteine. O-Acetyl-L-serine + Hydrogen sulfide <=> L-Cysteine + Acetate (R00897, EC 2.5.1.47). Catalysed by cysteine synthase: cysK (SABB_02568).

Reaction sequence 14 (genes listed for only part of it):
Step 1: 5-Phospho-alpha-D-ribose 1-diphosphate <=> 1-(5-Phospho-D-ribosyl)-ATP. 1-(5-Phospho-D-ribosyl)-ATP + Diphosphate <=> ATP + 5-Phospho-alpha-D-ribose 1-diphosphate (R01071, EC 2.4.2.17). Catalysed by ATP phosphoribosyltransferase: hisG (SABB_02087).
Step 2: 1-(5-Phospho-D-ribosyl)-ATP <=> Phosphoribosyl-AMP. 1-(5-Phospho-D-ribosyl)-ATP + H2O <=> Phosphoribosyl-AMP + Diphosphate (R04035, EC 3.6.1.31). Catalysed by phosphoribosyl-AMP cyclohydrolase / phosphoribosyl-ATP pyrophosphohydrolase: hisI (SABB_02080).
Step 3: Phosphoribosyl-AMP <=> 5-(5-Phospho-D-ribosylaminoformimino)-1-(5-phosphoribosyl)-imidazole-4-carboxamide. Phosphoribosyl-AMP + H2O <=> 5-(5-Phospho-D-ribosylaminoformimino)-1-(5-phosphoribosyl)-imidazole-4-carboxamide (R04037, EC 3.5.4.19). Catalysed by phosphoribosyl-AMP cyclohydrolase / phosphoribosyl-ATP pyrophosphohydrolase: hisI.
Step 4: 5-(5-Phospho-D-ribosylaminoformimino)-1-(5-phosphoribosyl)-imidazole-4-carboxamide <=> N-(5'-Phospho-D-1'-ribulosylformimino)-5-amino-1-(5''-phospho-D-ribosyl)-4-imidazolecarboxamide (R04640, EC 5.3.1.16). Catalysed by phosphoribosylformimino-5-aminoimidazole carboxamide ribotide isomerase: hisA (SABB_02082).
Step 5: N-(5'-Phospho-D-1'-ribulosylformimino)-5-amino-1-(5''-phospho-D-ribosyl)-4-imidazolecarboxamide <=> D-erythro-1-(Imidazol-4-yl)glycerol 3-phosphate. N-(5'-Phospho-D-1'-ribulosylformimino)-5-amino-1-(5''-phospho-D-ribosyl)-4-imidazolecarboxamide + L-Glutamine <=> D-erythro-1-(Imidazol-4-yl)glycerol 3-phosphate + 1-(5'-Phosphoribosyl)-5-amino-4-imidazolecarboxamide + L-Glutamate (R04558, EC 4.3.2.10). Catalysed by imidazole glycerol-phosphate synthase subunit HisF: hisF (SABB_02081); imidazole glycerol-phosphate synthase subunit HisH: hisH (SABB_02083).
Step 6: D-erythro-1-(Imidazol-4-yl)glycerol 3-phosphate <=> 3-(Imidazol-4-yl)-2-oxopropyl phosphate. D-erythro-1-(Imidazol-4-yl)glycerol 3-phosphate <=> 3-(Imidazol-4-yl)-2-oxopropyl phosphate + H2O (R03457, EC 4.2.1.19). Catalysed by imidazoleglycerol-phosphate dehydratase: hisB (SABB_05426).
Step 7: 3-(Imidazol-4-yl)-2-oxopropyl phosphate <=> L-Histidinol phosphate. L-Histidinol phosphate + 2-Oxoglutarate <=> 3-(Imidazol-4-yl)-2-oxopropyl phosphate + L-Glutamate (R03243, EC 2.6.1.9). Catalysed by histidinol-phosphate aminotransferase: hisC (SABB_00774), SABB_02085.
Step 8: L-Histidinol phosphate <=> L-Histidinol. Reaction R03013. No gene is listed for this step.
Step 9: L-Histidinol <=> L-Histidinal. L-Histidinol + NAD+ <=> L-Histidinal + NADH + H+ (R03012, EC 1.1.1.23). Catalysed by histidinol dehydrogenase: hisD (SABB_02086).
Step 10: L-Histidinal <=> L-Histidine. L-Histidinal + H2O + NAD+ <=> L-Histidine + NADH + H+ (R01163, EC 1.1.1.23). Catalysed by histidinol dehydrogenase: hisD.

Reaction sequence 15 (genes listed for only part of it):
Step 1: L-Glutamate <=> L-Glutamyl-tRNA(Glu). Reaction R05578. No gene is listed for this step.
Step 2: L-Glutamyl-tRNA(Glu) <=> (S)-4-Amino-5-oxopentanoate. L-Glutamyl-tRNA(Glu) + NADPH + H+ <=> (S)-4-Amino-5-oxopentanoate + tRNA(Glu) + NADP+ (R04109, EC 1.2.1.70). Catalysed by glutamyl-tRNA reductase: SABB_06183.
Step 3: (S)-4-Amino-5-oxopentanoate <=> 5-Aminolevulinate. 5-Aminolevulinate <=> (S)-4-Amino-5-oxopentanoate (R02272, EC 5.4.3.8). Catalysed by glutamate-1-semialdehyde 2,1-aminomutase: hemL1 (SABB_01795), hemL2 (SABB_02290).
Step 4: 5-Aminolevulinate <=> Porphobilinogen. 2 5-Aminolevulinate <=> Porphobilinogen + 2 H2O (R00036, EC 4.2.1.24). Catalysed by porphobilinogen synthase: hemB (SABB_01796).
Step 5: Porphobilinogen <=> Hydroxymethylbilane. 4 Porphobilinogen + H2O <=> Hydroxymethylbilane + 4 Ammonia (R00084, EC 2.5.1.61). Catalysed by hydroxymethylbilane synthase: hemC (SABB_01798).
Step 6: Hydroxymethylbilane <=> Uroporphyrinogen III. Hydroxymethylbilane <=> Uroporphyrinogen III + H2O (R03165, EC 4.2.1.75). Catalysed by uroporphyrinogen-III synthase: hemD (SABB_01797).
Step 7: Uroporphyrinogen III <=> Coproporphyrinogen III. Uroporphyrinogen III <=> Coproporphyrinogen III + 4 CO2 (R03197, EC 4.1.1.37). Catalysed by uroporphyrinogen decarboxylase: hemE (SABB_01953).
Step 8: Coproporphyrinogen III <=> Protoporphyrinogen IX. Reaction R03220 or R06895. No gene is listed for this step.
Step 9: Protoporphyrinogen IX <=> Protoporphyrin. Protoporphyrinogen IX + 3 Oxygen <=> Protoporphyrin + 3 Hydrogen peroxide (R03222, EC 1.3.3.4). Catalysed by protoporphyrinogen/coproporphyrinogen III oxidase: hemG (SABB_03705).
Step 10: Protoporphyrin <=> Heme. Protoporphyrin + Fe2+ <=> Heme + 2 H+ (R00310, EC 4.98.1.1). Catalysed by protoporphyrin/coproporphyrin ferrochelatase: hemH (SABB_01952).

Reaction sequence 16 (genes listed for only part of it):
Step 1: L-Glutamyl-tRNA(Glu) <=> (S)-4-Amino-5-oxopentanoate. Reaction R04109 (SABB_06183), as in step 2 of reaction sequence 15.
Step 2: (S)-4-Amino-5-oxopentanoate <=> 5-Aminolevulinate. Reaction R02272 (hemL1, hemL2), as in step 3 of reaction sequence 15.
Step 3: 5-Aminolevulinate <=> Porphobilinogen. Reaction R00036 (hemB), as in step 4 of reaction sequence 15.
Step 4: Porphobilinogen <=> Hydroxymethylbilane. Reaction R00084 (hemC), as in step 5 of reaction sequence 15.
Step 5: Hydroxymethylbilane <=> Uroporphyrinogen III. Reaction R03165 (hemD), as in step 6 of reaction sequence 15.
Step 6: Uroporphyrinogen III <=> Precorrin 2. 2 S-Adenosyl-L-methionine + Uroporphyrinogen III <=> 2 S-Adenosyl-L-homocysteine + Precorrin 2 (R03194, EC 2.1.1.107). Catalysed by uroporphyrin-III C-methyltransferase: SABB_01277.
Step 7: Precorrin 2 <=> Sirohydrochlorin. Precorrin 2 + NAD+ <=> Sirohydrochlorin + NADH + H+ (R03947, EC 1.3.1.76). Catalysed by precorrin-2 dehydrogenase: SABB_02029.
Step 8: Sirohydrochlorin <=> Siroheme. Reaction R02864. No gene is listed for this step.

Reaction sequence 17 (genes listed for only part of it):
Step 1: L-Aspartate <=> 4-Phospho-L-aspartate. Reaction R00480 (lysC, SABB_00181), as in step 1 of reaction sequence 7.
Step 2: 4-Phospho-L-aspartate <=> L-Aspartate 4-semialdehyde. Reaction R02291 (asd), as in step 2 of reaction sequence 7.
Step 3: L-Aspartate 4-semialdehyde <=> (2S,4S)-4-Hydroxy-2,3,4,5-tetrahydrodipicolinate. L-Aspartate 4-semialdehyde + Pyruvate <=> (2S,4S)-4-Hydroxy-2,3,4,5-tetrahydrodipicolinate + H2O (R10147, EC 4.3.3.7). Catalysed by 4-hydroxy-tetrahydrodipicolinate synthase: dapA (SABB_00117).
Step 4: (2S,4S)-4-Hydroxy-2,3,4,5-tetrahydrodipicolinate <=> 2,3,4,5-Tetrahydrodipicolinate. 2,3,4,5-Tetrahydrodipicolinate + NAD+ + H2O <=> (2S,4S)-4-Hydroxy-2,3,4,5-tetrahydrodipicolinate + NADH + H+ (R04198, EC 1.17.1.8). Catalysed by 4-hydroxy-tetrahydrodipicolinate reductase: dapB (SABB_00116). Alternatively: 2,3,4,5-Tetrahydrodipicolinate + NADP+ + H2O <=> (2S,4S)-4-Hydroxy-2,3,4,5-tetrahydrodipicolinate + NADPH + H+ (R04199, EC 1.17.1.8). Catalysed by 4-hydroxy-tetrahydrodipicolinate reductase: dapB.
Step 5: 2,3,4,5-Tetrahydrodipicolinate <=> LL-2,6-Diaminoheptanedioate. Reaction R07613. No gene is listed for this step.
Step 6: LL-2,6-Diaminoheptanedioate <=> meso-2,6-Diaminoheptanedioate. Reaction R02735. No gene is listed for this step.
Step 7: meso-2,6-Diaminoheptanedioate <=> L-Lysine. meso-2,6-Diaminoheptanedioate <=> L-Lysine + CO2 (R00451, EC 4.1.1.20). Catalysed by diaminopimelate decarboxylase: lysA (SABB_00112).

Reaction sequence 18 (genes listed for only part of it):
Step 1: Acetyl-CoA <=> Acetoacetyl-CoA. 2 Acetyl-CoA <=> CoA + Acetoacetyl-CoA (R00238, EC 2.3.1.16, 2.3.1.9). Catalysed by acetyl-CoA C-acetyltransferase: vraB (SABB_00626), SABB_02275; acetyl-CoA acyltransferase: SABB_01621.
Step 2: Acetoacetyl-CoA + Acetyl-CoA <=> (S)-3-Hydroxy-3-methylglutaryl-CoA. (S)-3-Hydroxy-3-methylglutaryl-CoA + CoA <=> Acetyl-CoA + H2O + Acetoacetyl-CoA (R01978, EC 2.3.3.10). Catalysed by hydroxymethylglutaryl-CoA synthase: SABB_02664.
Step 3: (S)-3-Hydroxy-3-methylglutaryl-CoA <=> (R)-Mevalonate. Reaction R02082. No gene is listed for this step.
Step 4: (R)-Mevalonate <=> (R)-5-Phosphomevalonate. ATP + (R)-Mevalonate <=> ADP + (R)-5-Phosphomevalonate (R02245, EC 2.7.1.36). Catalysed by mevalonate kinase: mvk (SABB_00639).
Step 5: (R)-5-Phosphomevalonate <=> (R)-5-Diphosphomevalonate. ATP + (R)-5-Phosphomevalonate <=> ADP + (R)-5-Diphosphomevalonate (R03245, EC 2.7.4.2). Catalysed by phosphomevalonate kinase: SABB_00641.
Step 6: (R)-5-Diphosphomevalonate <=> Isopentenyl diphosphate. ATP + (R)-5-Diphosphomevalonate <=> ADP + Orthophosphate + Isopentenyl diphosphate + CO2 (R01121, EC 4.1.1.33). Catalysed by diphosphomevalonate decarboxylase: mvaD (SABB_00640).
Step 7: Isopentenyl diphosphate <=> Dimethylallyl diphosphate (R01123, EC 5.3.3.2). Catalysed by isopentenyl-diphosphate Delta-isomerase: fni (SABB_01329).

Reaction sequence 19 (genes listed for only part of it):
Step 1: Ammonia <=> L-Glutamine. ATP + L-Glutamate + Ammonia <=> ADP + Orthophosphate + L-Glutamine (R00253, EC 6.3.1.2). Catalysed by glutamine synthetase: glnA (SABB_00198).
Step 2: L-Glutamine <=> Carbamoyl phosphate. 2 ATP + L-Glutamine + HCO3- + H2O <=> 2 ADP + Orthophosphate + L-Glutamate + Carbamoyl phosphate (R00575, EC 6.3.5.5). Catalysed by carbamoyl-phosphate synthase large subunit: carB (SABB_00302); carbamoyl-phosphate synthase small subunit: carA (SABB_02597).
Step 3: Carbamoyl phosphate <=> L-Citrulline. Carbamoyl phosphate + L-Ornithine <=> Orthophosphate + L-Citrulline (R01398, EC 2.1.3.3). Catalysed by ornithine carbamoyltransferase: argF (SABB_00334), arcB (SABB_02043).
Step 4: L-Citrulline <=> N-(L-Arginino)succinate. ATP + L-Citrulline + L-Aspartate <=> AMP + Diphosphate + N-(L-Arginino)succinate (R01954, EC 6.3.4.5). Catalysed by argininosuccinate synthase: argG (SABB_00930).
Step 5: N-(L-Arginino)succinate <=> L-Arginine. N-(L-Arginino)succinate <=> Fumarate + L-Arginine (R01086, EC 4.3.2.1). Catalysed by argininosuccinate lyase: argH (SABB_00929).
Step 6: L-Arginine <=> CO2 + Ammonia. Reaction R13308. No gene is listed for this step.

Reaction sequence 20:
Step 1: Chorismate <=> Prephenate (R01715, EC 5.4.99.5). Catalysed by chorismate mutase: SABB_03950; 3-deoxy-7-phosphoheptulonate synthase / chorismate mutase: SABB_01862.
Step 2: Prephenate <=> Phenylpyruvate. Prephenate <=> Phenylpyruvate + H2O + CO2 (R01373, EC 4.2.1.51). Catalysed by prephenate dehydratase: pheA (SABB_02340).
Step 3: Phenylpyruvate <=> L-Phenylalanine. L-Phenylalanine + 2-Oxoglutarate <=> Phenylpyruvate + L-Glutamate (R00694, EC 2.6.1.9). Catalysed by histidinol-phosphate aminotransferase: hisC, SABB_02085.

Further reactions:
3-Oxo-OPC8-CoA <=> OPC6-CoA. OPC6-CoA + Acetyl-CoA <=> CoA + 3-Oxo-OPC8-CoA (R07891, EC 2.3.1.16). Catalysed by acetyl-CoA acyltransferase: SABB_01621.
3-Oxo-OPC6-CoA <=> OPC4-CoA. OPC4-CoA + Acetyl-CoA <=> CoA + 3-Oxo-OPC6-CoA (R07895, EC 2.3.1.16). Catalysed by acetyl-CoA acyltransferase: SABB_01621.
3-Oxo-OPC4-CoA <=> (+)-7-Isojasmonic acid CoA. (+)-7-Isojasmonic acid CoA + Acetyl-CoA <=> CoA + 3-Oxo-OPC4-CoA (R07899, EC 2.3.1.16). Catalysed by acetyl-CoA acyltransferase: SABB_01621.
(S)-3-Hydroxy-3-methylglutaryl-CoA <=> (R)-Mevalonate. (R)-Mevalonate + CoA + 2 NAD+ <=> (S)-3-Hydroxy-3-methylglutaryl-CoA + 2 NADH + 2 H+ (R02081, EC 1.1.1.88). Catalysed by hydroxymethylglutaryl-CoA reductase: mvaA (SABB_01137).
2-Phosphoglycolate <=> Glycolate. 2-Phosphoglycolate + H2O <=> Glycolate + Orthophosphate (R01334, EC 3.1.3.18). Catalysed by phosphoglycolate phosphatase: SABB_00606, SABB_00623.
Hydrogen peroxide <=> Oxygen. 2 Hydrogen peroxide <=> Oxygen + 2 H2O (R00009, EC 1.11.1.6). Catalysed by catalase: katA (SABB_03627).
Glycine <=> L-Serine. 5,10-Methylenetetrahydrofolate + Glycine + H2O <=> Tetrahydrofolate + L-Serine (R00945, EC 2.1.2.1). Catalysed by glycine hydroxymethyltransferase: glyA (SABB_02438).
Hydroxypyruvate <=> D-Glycerate. D-Glycerate + NAD+ <=> Hydroxypyruvate + NADH + H+ (R01388, EC 1.1.1.26). Catalysed by glyoxylate reductase: gyaR (SABB_00900).
Glycine <=> Ammonia. Glycine + Tetrahydrofolate + NAD+ <=> 5,10-Methylenetetrahydrofolate + Ammonia + CO2 + NADH + H+ (R01221, EC 1.4.1.27). Catalysed by glycine cleavage system P protein (glycine dehydrogenase) subunit 1: SABB_06167; glycine cleavage system P protein (glycine dehydrogenase) subunit 2: gcvPB (SABB_00457); dihydrolipoyl dehydrogenase: bfmBC (SABB_00441), pdhD (SABB_01060); glycine cleavage system T protein (aminomethyltransferase): gcvT (SABB_00459); glycine cleavage system H protein: gcvH (SABB_00856).
2-Methoxy-6-all-trans-polyprenyl-1,4-benzoquinol <=> 5-Methoxy-2-methyl-3-(all-trans-polyprenyl)benzene-1,4-diol. S-Adenosyl-L-methionine + 2-Methoxy-6-all-trans-polyprenyl-1,4-benzoquinol <=> S-Adenosyl-L-homocysteine + 5-Methoxy-2-methyl-3-(all-trans-polyprenyl)benzene-1,4-diol (R09737, EC 2.1.1.201). Catalysed by demethylmenaquinone methyltransferase / 2-methoxy-6-polyprenyl-1,4-benzoquinol methylase: ubiE.
D-Fructose 6-phosphate <=> D-Mannose 6-phosphate. D-Mannose 6-phosphate <=> D-Fructose 6-phosphate (R00772, EC 5.3.1.8). Catalysed by mannose-6-phosphate isomerase: SABB_02051, manA1 (SABB_04506).
4-(Cytidine 5'-diphospho)-2-C-methyl-D-erythritol <=> 2-Phospho-4-(cytidine 5'-diphospho)-2-C-methyl-D-erythritol. 4-(Cytidine 5'-diphospho)-2-C-methyl-D-erythritol + ATP <=> 2-Phospho-4-(cytidine 5'-diphospho)-2-C-methyl-D-erythritol + ADP (R05634, EC 2.7.1.148). Catalysed by 4-diphosphocytidyl-2-C-methyl-D-erythritol kinase: ispE (SABB_02550).
Anthraniloyl-CoA <=> 2-Methylquinolin-4-ol. Anthraniloyl-CoA + 2 Malonyl-CoA <=> 2-Methylquinolin-4-ol + 3 CO2 + 3 CoA (R12049, EC 2.3.1.-). Catalysed by acyl carrier protein: acpP (SABB_00274).
Indoleglycerol phosphate <=> Indole. Indoleglycerol phosphate <=> Indole + D-Glyceraldehyde 3-phosphate (R02340, EC 4.2.1.20). Catalysed by tryptophan synthase alpha chain: trpA; tryptophan synthase beta chain: trpB.
L-Methionine <=> S-Adenosyl-L-methionine. Orthophosphate + Diphosphate + S-Adenosyl-L-methionine <=> ATP + L-Methionine + H2O (R00177, EC 2.5.1.6). Catalysed by S-adenosylmethionine synthetase: metK (SABB_01912).
Acetyl-CoA + Oxaloacetate <=> Citrate. Citrate + CoA <=> Acetyl-CoA + H2O + Oxaloacetate (R00351, EC 2.3.3.5). Catalysed by 2-methylcitrate synthase: citZ (SABB_01821).
Citrate <=> cis-Aconitate. Citrate <=> cis-Aconitate + H2O (R01325, EC 4.2.1.3). Catalysed by aconitate hydratase A / 2-methylisocitrate dehydratase: acnA (SABB_00160).
cis-Aconitate <=> Isocitrate. Isocitrate <=> cis-Aconitate + H2O (R01900, EC 4.2.1.3). Catalysed by aconitate hydratase A / 2-methylisocitrate dehydratase: acnA.
Fe-coproporphyrin III <=> Heme. Fe-coproporphyrin III + 2 Hydrogen peroxide <=> Heme + 2 CO2 + 4 H2O (R11522, EC 1.3.98.5). Catalysed by hydrogen peroxide-dependent heme synthase: SABB_00636.

Name of this pathway: Biosynthesis of secondary metabolites - Staphylococcus aureus Bmb9393 (MRSA)
KEGG pathway saur01110
Class: Pathway map
